A KEGG organism pathway
Organism: Mesorhizobium sp. NBSH29
Projected from a reference pathway through KEGG orthologs, so not all of it need apply to this organism.
Only part of this genome's gene assignments is listed here.

Reactions:
* Pyruvate => (S)-2-Acetolactate. (S)-2-Acetolactate + CO2 <=> 2 Pyruvate (R00226, EC 2.2.1.6). Catalysed by acetolactate synthase I/III small subunit: ilvN (GA830_16385).
* 2-Oxobutanoate => (S)-2-Aceto-2-hydroxybutanoate. Pyruvate + 2-Oxobutanoate <=> (S)-2-Aceto-2-hydroxybutanoate + CO2 (R08648, EC 2.2.1.6). Catalysed by acetolactate synthase I/III small subunit: ilvN.
* N-Acetyl-L-glutamate => N-Acetyl-L-glutamate 5-phosphate. ATP + N-Acetyl-L-glutamate <=> ADP + N-Acetyl-L-glutamate 5-phosphate (R02649, EC 2.7.2.8). Catalysed by acetylglutamate kinase: argB (GA830_07570).
* N-Acetyl-L-glutamate 5-phosphate => N-Acetyl-L-glutamate 5-semialdehyde. N-Acetyl-L-glutamate 5-semialdehyde + Orthophosphate + NADP+ <=> N-Acetyl-L-glutamate 5-phosphate + NADPH + H+ (R03443, EC 1.2.1.38). Catalysed by N-acetyl-gamma-glutamyl-phosphate reductase: argC (GA830_12355).
* (R)-2-Methylmalate => 2-Methylmaleate. (R)-2-Methylmalate <=> 2-Methylmaleate + H2O (R03896, EC 4.2.1.35). Catalysed by 3-isopropylmalate/(R)-2-methylmalate dehydratase small subunit: leuD (GA830_03990).
* 2-Methylmaleate => D-erythro-3-Methylmalate. 2-Methylmaleate + H2O <=> D-erythro-3-Methylmalate (R03898, EC 4.2.1.35). Catalysed by 3-isopropylmalate/(R)-2-methylmalate dehydratase small subunit: leuD.
* alpha-Isopropylmalate => 2-Isopropylmaleate. alpha-Isopropylmalate <=> 2-Isopropylmaleate + H2O (R03968, EC 4.2.1.33). Catalysed by 3-isopropylmalate/(R)-2-methylmalate dehydratase small subunit: leuD.
* 2-Isopropylmaleate => (2R,3S)-3-Isopropylmalate. (2R,3S)-3-Isopropylmalate <=> 2-Isopropylmaleate + H2O (R04001, EC 4.2.1.33). Catalysed by 3-isopropylmalate/(R)-2-methylmalate dehydratase small subunit: leuD.
* 2-Oxoglutarate => Succinyl-CoA. 2-Oxoglutarate + CoA + NAD+ <=> Succinyl-CoA + CO2 + NADH + H+ (R08549, EC 1.2.1.105). Catalysed by 2-oxoglutarate dehydrogenase E2 component (dihydrolipoamide succinyltransferase): odhB (GA830_04215).
* 2-Oxoadipate => Glutaryl-CoA. 2-Oxoadipate + CoA + NAD+ <=> Glutaryl-CoA + CO2 + NADH + H+ (R01933, EC 1.2.1.-). Catalysed by 2-oxoglutarate dehydrogenase E2 component (dihydrolipoamide succinyltransferase): odhB.
* alpha-Isopropylmalate => (2R,3S)-3-Isopropylmalate. (2R,3S)-3-Isopropylmalate <=> alpha-Isopropylmalate (R10170, EC 4.2.1.33). Catalysed by 3-isopropylmalate/(R)-2-methylmalate dehydratase small subunit: leuD.

Name of this pathway: 2-Oxocarboxylic acid metabolism - Mesorhizobium sp. NBSH29
KEGG pathway mesn01210
Class: Pathway map
